One subsystem of Filifactor alocis ATCC 35896 (cgj-tang/MAMBO_MCMC_run), a genome-scale metabolic model of Filifactor alocis ATCC 35896: 7 reactions and 9 genes.
The model file names no subsystems; reactions are grouped by the subsystem or pathway that their identifiers have in BiGG, VMH, KEGG or MetaCyc, so a group may be only a fragment of its pathway.

- Aminoacetaldehyde + H2O + NAD+ <=> Glycine + 2 H+ + NADH in the cytosol. aldehyde dehydrogenase (aminoacetaldehyde, nad[c]) (EC 1.2.1.3), encoded by g.26890.CDS.1298 [g13].
- Acetyl-CoA + Carboxybiotin-carboxyl-carrier protein => Holocarboxylase (biotin covalent bound to Lys residue of apoC) + Malonyl-CoA in the cytosol. Acetyl-CoA:carbon-dioxide ligase (ADP-forming) (EC 6.4.1.2), encoded by g.26890.CDS.1227 [g17] and g.26890.CDS.1728 [g18].
- acetate + ATP <=> Acetyl phosphate + ADP in the cytosol. acetate kinase (EC 2.7.2.1), encoded by g.26890.CDS.23 [g23] or g.26890.CDS.1167 [g24].
- Acetyl-CoA + phosphate <=> Acetyl phosphate + CoA in the cytosol. phosphotransacetylase (EC 2.3.1.8), encoded by g.26890.CDS.1256 [g287].
- H+ + Oxaloacetate => CO2 + pyruvate in the cytosol. oxaloacetate decarboxylase (EC 1.1.1.38, 1.1.1.40, 4.1.1.3), encoded by g.26890.CDS.66 [g255].
- Acetyl-CoA + CO2 + Reduced ferredoxin <=> CoA + Oxidized ferredoxin + H+ + pyruvate in the cytosol. Pyruvate-flavodoxin oxidoreductase (EC 1.2.7.-) (EC 1.2.7.1), encoded by g.26890.CDS.351 [g274].
- acetate + Diphosphate => Acetyl phosphate + phosphate in the cytosol. Pyrophosphate:acetate phosphotransferase, encoded by g.26890.CDS.652 [g92].

Genes: g.26890.CDS.1298, g.26890.CDS.1227, g.26890.CDS.1728, g.26890.CDS.23, g.26890.CDS.1167, g.26890.CDS.66, g.26890.CDS.351, g.26890.CDS.652, g.26890.CDS.1256

Subsystem: Pyruvate metabolism